Fatty acid biosynthesis in Francisella tularensis subsp. tularensis str. SCHU S4 substr. NR-28534
Subsystem of 1341656.4 (emmamglass/Bacterial_Pathogens_GENRE_Database), a genome-scale metabolic model of Francisella tularensis subsp. tularensis str. SCHU S4 substr. NR-28534. It holds 42 reactions and 20 genes.
The model file names no subsystems; reactions are grouped by the subsystem or pathway that their identifiers have in BiGG, VMH, KEGG or MetaCyc, so a group may be only a fragment of its pathway.
The model names genes by KEGG entries, such as ftu:FTT_0472. These are probably homologs, not this organism's own genes.

1. ACCOACr (rxn38011_c), EC 6.4.1.2
   Acetyl-CoA + H2CO3 + ATP -> Malonyl-CoA + ADP + Phosphate + H+  (cytosol)
   Genes: ftu:FTT_0472 or ftu:FTT_0473 or ftq:RO31_0402 or ftu:FTT_1498c

2. FabD (rxn30156_c), EC 2.3.1.39, 2.3.1.85, 2.3.1.86
   H+ + Malonyl-CoA + ACP <-> Malonyl-acyl-carrierprotein- + CoA  (cytosol)
   Genes: ftu:FTT_1374

3. 3-oxo-hexanoyl-[acyl-carrier protein] synthase (rxn38482_c), EC 2.3.1.179, 2.3.1.180, 2.3.1.41
   Butyryl-ACP + Malonyl-acyl-carrierprotein- <-> CO2 + 3-Oxohexanoyl-[acp] + ACP  (cytosol)
   Genes: ftu:FTT_1377

4. 3-Hydroxyhexanoyl-[Acyl-Carrier Protein] Reductase (rxn38484_c), EC 1.1.1.100, 2.3.1.85, 2.3.1.86
   D-3-Hydroxyhexanoyl-[acp] + NADP <-> 3-Oxohexanoyl-[acp] + NADPH  (cytosol)
   Genes: ftq:RO31_1102 or abi:Aboo_0217 or fll:EI427_03530 or ftr:NE061598_06615 or lpak:GDS87_19780 or ftu:FTT_1375 or tbz:BK011_03425 or spsc:E2P86_05935

5. 3-oxoacyl-[acyl-carrier-protein] synthase (rxn31276_c), EC 2.3.1.179, 2.3.1.180, 2.3.1.41
   Myristoyl-ACP + Malonyl-acyl-carrierprotein- <-> CO2 + 3-oxohexadecanoyl-acp + ACP  (cytosol)
   Genes: ftu:FTT_1377

6. (3R)-3-Hydroxypalmitoyl-[acyl-carrier-protein]:NADP+ oxidoreductase (rxn31257_c), EC 1.1.1.100, 2.3.1.85, 2.3.1.86
   R-3-hydroxypalmitoyl-acyl-carrierprotein- + NADP + 2 H+ <-> 3-oxohexadecanoyl-acp + NADPH  (cytosol)
   Genes: ftq:RO31_1102 or abi:Aboo_0217 or fll:EI427_03530 or ftr:NE061598_06615 or lpak:GDS87_19780 or ftu:FTT_1375 or tbz:BK011_03425 or spsc:E2P86_05935

7. 3-oxo-decanoyl-[acyl-carrier protein] synthase (rxn38486_c), EC 2.3.1.179, 2.3.1.180, 2.3.1.41
   Octanoyl-ACP + Malonyl-acyl-carrierprotein- <-> CO2 + 3-oxodecanoyl-acp + ACP  (cytosol)
   Genes: ftu:FTT_1377

8. (3R)-3-Hydroxydecanoyl-[acyl-carrier-protein]:NADP+ oxidoreductase (rxn31255_c), EC 1.1.1.100, 2.3.1.85, 2.3.1.86
   (R)-3-Hydroxydecanoyl-[acyl-carrier protein] + NADP <-> 3-oxodecanoyl-acp + NADPH + H+  (cytosol)
   Genes: ftq:RO31_1102 or abi:Aboo_0217 or fll:EI427_03530 or ftr:NE061598_06615 or lpak:GDS87_19780 or ftu:FTT_1375 or tbz:BK011_03425 or spsc:E2P86_05935

9. Beta-Ketoacyl-Acp Synthetase (rxn38490_c), EC 2.3.1.179, 2.3.1.180, 2.3.1.41
   Dodecanoyl-ACP + Malonyl-acyl-carrierprotein- <-> CO2 + 3-oxotetradecanoyl-acp + ACP  (cytosol)
   Genes: ftu:FTT_1377

10. 3-Oxo-Meristoyl-[Acyl-Carrier Protein] Reductase (rxn38492_c), EC 1.1.1.100, 2.3.1.85, 2.3.1.86
   NADP + HMA <-> 3-oxotetradecanoyl-acp + NADPH  (cytosol)
   Genes: ftq:RO31_1102 or abi:Aboo_0217 or fll:EI427_03530 or ftr:NE061598_06615 or lpak:GDS87_19780 or ftu:FTT_1375 or tbz:BK011_03425 or spsc:E2P86_05935

11. 3-oxo-octanoyl-[acyl-carrier protein] synthase (rxn38485_c), EC 2.3.1.179, 2.3.1.180, 2.3.1.41
   H+ + Hexanoyl-ACP + Malonyl-acyl-carrierprotein- <-> CO2 + 3-oxooctanoyl-acp + ACP  (cytosol)
   Genes: ftu:FTT_1377

12. (3R)-3-Hydroxyoctanoyl-[acyl-carrier-protein]:NADP+ oxidoreductase (rxn31256_c), EC 1.1.1.100, 2.3.1.85, 2.3.1.86
   (R)-3-Hydroxyoctanoyl-[acyl-carrier protein] + NADP <-> 3-oxooctanoyl-acp + NADPH + H+  (cytosol)
   Genes: ftq:RO31_1102 or abi:Aboo_0217 or fll:EI427_03530 or ftr:NE061598_06615 or lpak:GDS87_19780 or ftu:FTT_1375 or tbz:BK011_03425 or spsc:E2P86_05935

13. Acetoacetyl-[Acyl-Carrier Protein] Synthase (rxn37965_c), EC 2.3.1.179, 2.3.1.180, 2.3.1.41
   Acetyl-ACP + Malonyl-acyl-carrierprotein- <-> CO2 + Acetoacetyl-ACP + ACP  (cytosol)
   Genes: ftu:FTT_1377

14. (3R)-3-Hydroxybutanoyl-[acyl-carrier protein]:NADP+ oxidoreductase (rxn31254_c), EC 1.1.1.100, 2.3.1.85, 2.3.1.86
   (R)-3-Hydroxybutanoyl-[acyl-carrier protein] + NADP <-> Acetoacetyl-ACP + NADPH  (cytosol)
   Genes: ftq:RO31_1102 or abi:Aboo_0217 or fll:EI427_03530 or ftr:NE061598_06615 or lpak:GDS87_19780 or ftu:FTT_1375 or tbz:BK011_03425 or spsc:E2P86_05935

15. 3-oxo-dodecanoyl-[acyl-carrier protein] synthase (rxn38487_c), EC 2.3.1.179, 2.3.1.180, 2.3.1.41
   Decanoyl-ACP + Malonyl-acyl-carrierprotein- <-> CO2 + 3-oxododecanoyl-acp + ACP  (cytosol)
   Genes: ftu:FTT_1377

16. 3-Oxo-Dodecanoyl-[Acyl-Carrier Protein] Reductase (rxn38489_c), EC 1.1.1.100, 2.3.1.85, 2.3.1.86
   D-3-Hydroxydodecanoyl-[acp] + NADP <-> 3-oxododecanoyl-acp + NADPH  (cytosol)
   Genes: ftq:RO31_1102 or abi:Aboo_0217 or fll:EI427_03530 or ftr:NE061598_06615 or lpak:GDS87_19780 or ftu:FTT_1375 or tbz:BK011_03425 or spsc:E2P86_05935

17. 3-Oxoacyl-[Acyl-Carrier-Protein] Synthase Homolog (rxn30096_c), EC 2.3.1.-, 2.3.1.179, 2.3.1.41
   H+ + hexadecanoyl-acp + Malonyl-acyl-carrierprotein- <-> CO2 + ACP + 3-Oxostearoyl-[acp]  (cytosol)
   Genes: ftu:FTT_1377

18. 3-oxoacyl-[acyl-carrier-protein] reductase (rxn30175_c), EC 1.1.1.100
   3-Oxostearoyl-[acp] + NADPH + H+ <-> 3-Hydroxystearoyl-[acp] + NADP  (cytosol)
   Genes: ftq:RO31_1102 or abi:Aboo_0217 or fll:EI427_03530 or ftr:NE061598_06615 or lpak:GDS87_19780 or ftu:FTT_1375 or tbz:BK011_03425 or spsc:E2P86_05935

19. 3-Hydroxyacyl-Thioester Dehydratase (rxn30140_c), EC 4.2.1.-
   3-Hydroxystearoyl-[acp] <-> H2O + (2E)-Octadecenoyl-[acp]  (cytosol)
   Genes: ftu:FTT_1570c or deo:CAY53_11710

20. Trans-Octadec-2-Enoyl-[Acyl-Carrier-Protein] Reductase (rxn25720_c), EC 1.3.1.-, 1.3.1.9
   Stearoyl-[acyl-carrier protein] + NAD <-> (2E)-Octadecenoyl-[acp] + NADH + H+  (cytosol)
   Genes: ftu:FTT_0782

21. Acyl-Coenzyme A Ligase (rxn37337_c), EC 6.2.1.3
   Palmitate + ATP + CoA -> Palmitoyl-CoA + PPi + AMP + H+  (cytosol)
   Genes: ftu:FTT_1528 or ftu:FTT_1254 or bgm:CAL15_20670

22. C-acyltransferase(decarboxylating, oxoacyl- and enoyl-reducing) (rxn31275_c), EC 1.3.1.9, 2.3.1.86
   Myristoyl-ACP + NAD <-> (2E)-Tetradecenoyl-[acp] + NADH + 2 H+  (cytosol)
   Genes: ftu:FTT_0782

23. C-acyltransferase(decarboxylating, oxoacyl- and enoyl-reducing and (rxn30116_c), EC 1.3.1.10, 2.3.1.85
   NADP + Myristoyl-ACP <-> NADPH + 2 H+ + (2E)-Tetradecenoyl-[acp]  (cytosol)
   Genes: ftu:FTT_0782

24. Fatty-Acid Synthase (rxn31326_c), EC 2.3.1.85, 2.3.1.86, 4.2.1.59
   HMA <-> H2O + (2E)-Tetradecenoyl-[acp]  (cytosol)
   Genes: ftu:FTT_1570c or deo:CAY53_11710

25. Fatty-Acid Synthase (rxn31323_c), EC 2.3.1.85, 2.3.1.86, 4.2.1.58
   (R)-3-Hydroxyoctanoyl-[acyl-carrier protein] <-> H2O + (2E)-Octenoyl-[acp]  (cytosol)
   Genes: ftu:FTT_1570c or deo:CAY53_11710

26. Enoyl-[Acyl-Carrier-Protein] Reductase (Nadph) (N-C8:0) (rxn34718_c), EC 1.3.1.10, 1.3.1.39, 2.3.1.85
   (2E)-Octenoyl-[acp] + NADPH + H+ <-> Octanoyl-ACP + NADP  (cytosol)
   Genes: ftu:FTT_0782

27. Trans Oct-2-Enoyl-[Acp] Reductase (rxn25746_c), EC 1.3.1.9, 2.3.1.86
   NAD + Octanoyl-ACP <-> NADH + H+ + (2E)-Octenoyl-[acp]  (cytosol)
   Genes: ftu:FTT_0782

28. Fatty-Acid Synthase (rxn31322_c), EC 2.3.1.85, 2.3.1.86, 4.2.1.58
   D-3-Hydroxyhexanoyl-[acp] <-> H2O + (2E)-Hexenoyl-[acp]  (cytosol)
   Genes: ftu:FTT_1570c or deo:CAY53_11710

29. Enoyl-[Acyl-Carrier-Protein] Reductase (Nadph) (N-C6:0) (rxn34717_c), EC 1.3.1.10, 1.3.1.39, 2.3.1.85
   (2E)-Hexenoyl-[acp] + NADPH + H+ <-> Hexanoyl-ACP + NADP  (cytosol)
   Genes: ftu:FTT_0782

30. Trans Hex-2-Enoyl-[Acp]-Reductase (rxn25745_c), EC 1.3.1.9, 2.3.1.86
   NAD + Hexanoyl-ACP <-> NADH + H+ + (2E)-Hexenoyl-[acp]  (cytosol)
   Genes: ftu:FTT_0782

31. Fatty-Acid Synthase (rxn31324_c), EC 2.3.1.85, 2.3.1.86, 4.2.1.58
   (R)-3-Hydroxydecanoyl-[acyl-carrier protein] <-> H2O + H+ + (2E)-Decenoyl-[acp]  (cytosol)
   Genes: ftu:FTT_1570c or deo:CAY53_11710

32. 2enoyl-acp reductase (c10:0) (rxn31272_c), EC 1.3.1.9, 2.3.1.86
   Decanoyl-ACP + NAD <-> (2E)-Decenoyl-[acp] + NADH + 2 H+  (cytosol)
   Genes: ftu:FTT_0782

33. Enoyl-[Acyl-Carrier-Protein] Reductase (Nadph) (N-C10:0) (rxn34709_c), EC 1.3.1.10, 2.3.1.85
   NADPH + 2 H+ + (2E)-Decenoyl-[acp] <-> NADP + Decanoyl-ACP  (cytosol)
   Genes: ftu:FTT_0782

34. Crotonoyl-[Acyl-Carrier-Protein] Hydratase (rxn31321_c), EC 4.2.1.58
   (R)-3-Hydroxybutanoyl-[acyl-carrier protein] <-> H2O + But-2-enoyl-[acyl-carrier protein]  (cytosol)
   Genes: ftu:FTT_1570c or deo:CAY53_11710

35. 2enoyl-acp reductase (c4:0) (rxn31253_c), EC 1.3.1.9, 2.3.1.86
   Butyryl-ACP + NAD <-> But-2-enoyl-[acyl-carrier protein] + NADH + 2 H+  (cytosol)
   Genes: ftu:FTT_0782

36. Enoyl-[Acyl-Carrier-Protein] Reductase (Nadph) (N-C4:0) (rxn34716_c), EC 1.3.1.10
   NADPH + 2 H+ + But-2-enoyl-[acyl-carrier protein] <-> NADP + Butyryl-ACP  (cytosol)
   Genes: ftu:FTT_0782

37. Fatty-Acid Synthase (rxn31325_c), EC 2.3.1.85, 2.3.1.86, 4.2.1.58
   D-3-Hydroxydodecanoyl-[acp] <-> H2O + (2E)-Dodecenoyl-[acp]  (cytosol)
   Genes: ftu:FTT_1570c or deo:CAY53_11710

38. Trans Dodec-2-Enoyl-[Acp] Reductase (rxn25749_c), EC 1.3.1.9, 2.3.1.86
   NAD + Dodecanoyl-ACP <-> (2E)-Dodecenoyl-[acp] + NADH + 2 H+  (cytosol)
   Genes: ftu:FTT_0782

39. Enoyl-[Acyl-Carrier-Protein] Reductase (Nadph) (N-C12:0) (rxn34710_c), EC 1.3.1.10, 1.3.1.39, 2.3.1.85
   NADPH + 2 H+ + (2E)-Dodecenoyl-[acp] <-> NADP + Dodecanoyl-ACP  (cytosol)
   Genes: ftu:FTT_0782

40. Fatty-Acid Synthase (rxn31327_c), EC 2.3.1.85, 2.3.1.86, 4.2.1.61
   2 H+ + R-3-hydroxypalmitoyl-acyl-carrierprotein- <-> H2O + (2E)-Hexadecenoyl-[acp]  (cytosol)
   Genes: ftu:FTT_1570c or deo:CAY53_11710

41. Hexadecanoyl-[Acyl-Carrier Protein:Malonyl-Coa (rxn31887_c), EC 1.3.1.10, 2.3.1.85
   (2E)-Hexadecenoyl-[acp] + NADPH + H+ <-> hexadecanoyl-acp + NADP  (cytosol)
   Genes: ftu:FTT_0782

42. 2enoyl-acp reductase (c16:0) (rxn31277_c), EC 1.3.1.9, 2.3.1.86
   NAD + hexadecanoyl-acp <-> NADH + H+ + (2E)-Hexadecenoyl-[acp]  (cytosol)
   Genes: ftu:FTT_0782